Membrane Lipid Metabolism in Limosilactobacillus reuteri
Subsystem of Lreu_mlc3 (Lactobacillus_reuteri_MM41A_GEM), a genome-scale metabolic model of Limosilactobacillus reuteri. It holds 24 reactions and 24 genes.
The model file names no subsystems; reactions are grouped by the subsystem or pathway that their identifiers have in BiGG, VMH, KEGG or MetaCyc, so a group may be only a fragment of its pathway.

reaction | equation | compartment | EC | gene rule | PMID
Acetyl-CoA C-acetyltransferase | 2 Acetyl-CoA <-> Acetoacetyl-CoA + Coenzyme A | cytosol | 2.3.1.9 | b2342_missing or ECM_RS0105895 or b3845_missing | -
3-hydroxyacyl-CoA dehydrogenase (acetoacetyl-CoA) | Acetoacetyl-CoA + H+ + Nicotinamide adenine dinucleotide - reduced <-> (S)-3-Hydroxybutanoyl-CoA + Nicotinamide adenine dinucleotide | cytosol | 1.1.1.35 | ECM_RS0102235 or b2341_missing | -
3-hydroxyacyl-CoA dehydratase (3-hydroxybutanoyl-CoA) | (S)-3-Hydroxybutanoyl-CoA <-> Crotonoyl-CoA + H2O | cytosol | 4.2.1.150, 4.2.1.17, 4.2.1.55 | b2341_missing or ECM_RS0102235 | -
Acetyl-CoA carboxylase | Acetyl-CoA + ATP + Bicarbonate -> ADP + H+ + Malonyl CoA + Phosphate | cytosol | 6.4.1.2 | (((ECM_RS0100965 and LLMG_RS08940_missing and ECM_RS0100970 and ECM_RS0100960 and (ECM_RS0103185 or LLMG_RS10805_missing)) or (ECM_RS0100960 and ECM_RS0100965 and b3255_missing and ECM_RS0100970)) or ((lp_0592_missing and (lp_0362_missing or lp_0589_missing) and lp_0590_missing and lp_0591_missing and (ECM_RS0103185 or lp_0854_missing)) or (ECM_RS0100970 and (lp_1676_missing or lp_0362_missing) and ECM_RS0100960 and ECM_RS0100965 and (ECM_RS0103185 or lp_0854_missing)))) or (ECM_RS0103185 and LAR_RS05235_missing and ECM_RS0100970 and ECM_RS0100965 and ECM_RS0100960) | -
Malonyl-CoA:[acyl-carrier-protein] S-malonyltransferase | Acyl carrier protein + Malonyl CoA <-> Coenzyme A + Malonyl acyl carrier protein | cytosol | 2.3.1.-, 2.3.1.0, 2.3.1.39, 2.3.1.85, 2.3.1.86 | ECM_RS0100935 | -
Beta-ketoacyl-ACP synthase | Acetyl-ACP + H+ + Malonyl acyl carrier protein -> Acyl carrier protein + Acetoacetyl acyl carrier protein + CO2 | cytosol | 2.3.1.-, 2.3.1.179, 2.3.1.180, 2.3.1.41, 2.3.1.85, 2.3.1.86 | b2323_missing or ECM_RS0100945 | -
Acetyl-CoA ACP transacylase | Acyl carrier protein + Acetyl-CoA <-> Acetyl-ACP + Coenzyme A | cytosol | 2.3.1.-, 2.3.1.179, 2.3.1.180, 2.3.1.38, 2.3.1.41, 2.3.1.85, 2.3.1.86 | LLMG_RS08965_missing | -
3-cis-2-trans-enoyl-CoA isomerase | Tetradecenoyl-CoA (n-C14:1CoA) <-> Trans-Tetradec-2-enoyl-CoA | cytosol | 5.3.3.8 | ECM_RS0102235 | -
3-hydroxyacyl-CoA dehydratase (3-hydroxytetradecanoyl-CoA) | (S)-3-Hydroxytetradecanoyl-CoA <-> H2O + Trans-Tetradec-2-enoyl-CoA | cytosol | 4.2.1.17, 4.2.1.74 | b2341_missing or ECM_RS0102235 | -
3-cis-2-trans-enoyl-CoA isomerase | Hexadecenoyl-CoA (n-C16:1CoA) <-> Trans-Hexadec-2-enoyl-CoA | cytosol | 5.3.3.8 | ECM_RS0102235 | -
3-hydroxyacyl-CoA dehydratase (3-hydroxyhexadecanoyl-CoA) | (S)-3-Hydroxyhexadecanoyl-CoA <-> H2O + Trans-Hexadec-2-enoyl-CoA | cytosol | 4.2.1.17, 4.2.1.74 | b2341_missing or ECM_RS0102235 | -
3-cis-2-trans-enoyl-CoA isomerase | Octadecenoyl-CoA (n-C18:1CoA) <-> Trans-Octadec-2-enoyl-CoA | cytosol | 5.3.3.8 | ECM_RS0102235 | -
3-hydroxyacyl-CoA dehydratase (3-hydroxyoctadecanoyl-CoA) | (S)-3-Hydroxyoctadecanoyl-CoA <-> H2O + Trans-Octadec-2-enoyl-CoA | cytosol | 4.2.1.134, 4.2.1.17 | b2341_missing or ECM_RS0102235 | -
3-hydroxyacyl-CoA dehydrogenase (3-oxohexanoyl-CoA) | 3-Oxohexanoyl-CoA + H+ + Nicotinamide adenine dinucleotide - reduced <-> (S)-3-Hydroxyhexanoyl-CoA + Nicotinamide adenine dinucleotide | cytosol | 1.1.1.211, 1.1.1.35 | ECM_RS0102235 or b2341_missing | -
3-hydroxyacyl-CoA dehydratase (3-hydroxyhexanoyl-CoA) | (S)-3-Hydroxyhexanoyl-CoA <-> H2O + Trans-Hex-2-enoyl-CoA | cytosol | 4.2.1.17, 4.2.1.74 | b2341_missing or ECM_RS0102235 | -
3-hydroxyacyl-CoA dehydrogenase (3-oxooctanoyl-CoA) | 3-Oxooctanoyl-CoA + H+ + Nicotinamide adenine dinucleotide - reduced <-> (S)-3-Hydroxyoctanoyl-CoA + Nicotinamide adenine dinucleotide | cytosol | 1.1.1.211, 1.1.1.35 | ECM_RS0102235 or b2341_missing | -
3-hydroxyacyl-CoA dehydratase (3-hydroxyoctanoyl-CoA) | (S)-3-Hydroxyoctanoyl-CoA <-> H2O + Trans-Oct-2-enoyl-CoA | cytosol | 4.2.1.17, 4.2.1.74 | b2341_missing or ECM_RS0102235 | -
3-hydroxyacyl-CoA dehydrogenase (3-oxodecanoyl-CoA) | 3-Oxodecanoyl-CoA + H+ + Nicotinamide adenine dinucleotide - reduced <-> (S)-3-Hydroxydecanoyl-CoA + Nicotinamide adenine dinucleotide | cytosol | 1.1.1.211, 1.1.1.35 | ECM_RS0102235 or b2341_missing | -
3-hydroxyacyl-CoA dehydratase (3-hydroxydecanoyl-CoA) | (S)-3-Hydroxydecanoyl-CoA <-> Trans-Dec-2-enoyl-CoA + H2O | cytosol | 4.2.1.17, 4.2.1.74 | b2341_missing or ECM_RS0102235 | -
3-hydroxyacyl-CoA dehydrogenase (3-oxododecanoyl-CoA) | 3-Oxododecanoyl-CoA + H+ + Nicotinamide adenine dinucleotide - reduced <-> (S)-3-Hydroxydodecanoyl-CoA + Nicotinamide adenine dinucleotide | cytosol | 1.1.1.211, 1.1.1.35 | ECM_RS0102235 or b2341_missing | -
3-hydroxyacyl-CoA dehydratase (3-hydroxydodecanoyl-CoA) | (S)-3-Hydroxydodecanoyl-CoA <-> Trans-Dodec-2-enoyl-CoA + H2O | cytosol | 4.2.1.17, 4.2.1.74 | b2341_missing or ECM_RS0102235 | -
3-hydroxyacyl-CoA dehydrogenase (3-oxotetradecanoyl-CoA) | 3-Oxotetradecanoyl-CoA + H+ + Nicotinamide adenine dinucleotide - reduced <-> (S)-3-Hydroxytetradecanoyl-CoA + Nicotinamide adenine dinucleotide | cytosol | 1.1.1.211, 1.1.1.35 | ECM_RS0102235 or b2341_missing | -
3-hydroxyacyl-CoA dehydrogenase (3-oxohexadecanoyl-CoA) | 3-Oxohexadecanoyl-CoA + H+ + Nicotinamide adenine dinucleotide - reduced <-> (S)-3-Hydroxyhexadecanoyl-CoA + Nicotinamide adenine dinucleotide | cytosol | 1.1.1.211, 1.1.1.35 | b2341_missing or ECM_RS0102235 | -
3-hydroxyacyl-CoA dehydrogenase (3-oxooctadecanoyl-CoA), peroxisomal | 3-Oxooctadecanoyl-CoA + H+ + Nicotinamide adenine dinucleotide - reduced <-> (S)-3-Hydroxyoctadecanoyl-CoA + Nicotinamide adenine dinucleotide | cytosol | 1.1.1.35 | ECM_RS0102235 or b2341_missing | -